Propanoate metabolism in Escherichia coli P0299917 7
Subsystem of AGORA2 Escherichia coli P0299917 7, a genome-scale metabolic model of Escherichia coli P0299917 7, version 2.01. It holds 11 reactions and 13 genes.

reaction | equation | compartment | EC | gene rule | PMID
AACOAT: Acetoacetyl Coenzyme A:Acetate Coa-Transferase | Acetoacetate + ATP + CoA → Acetoacetyl-CoA + AMP + Diphosphate | cytosol | 6.2.1.16 | ECP02999177_RS10530 and unknown gene | -
MMM2r: Methylmalonyl-CoA mutase | Succinyl-CoA ⇌ (R)-methylmalonyl-CoA(5-) | cytosol | 5.4.99.2 | ECP02999177_RS16250 | -
OBTFL: 2-Oxobutanoate formate lyase | 2-Oxobutanoate + CoA → Formate + Propanoyl-CoA | cytosol | 2.3.1.54 | (ECP02999177_RS22040 or ECP02999177_RS04785 or ECP02999177_RS17480) or ECP02999177_RS17480 | -
MCITS: 2-Methylcitrate Synthase | H2O + Oxaloacetate + Propanoyl-CoA → 2-methylcitrate(3-) + CoA + H+ | cytosol | 2.3.3.5 | ECP02999177_RS01595 | -
MCITD: 2-methylcitrate dehydratase | 2-methylcitrate(3-) → (Z)-but-2-ene-1,2,3-tricarboxylate + H2O | cytosol | 4.2.1.79 | ECP02999177_RS01600 | -
MICITD: 2-methylisocitrate dehydratase | (Z)-but-2-ene-1,2,3-tricarboxylate + H2O → (2S,3R)-3-hydroxybutane-1,2,3-tricarboxylate | cytosol | 4.2.1.99 | - | -
MCITL2: methylisocitrate lyase | (2S,3R)-3-hydroxybutane-1,2,3-tricarboxylate ⇌ Pyruvate + Succinate | cytosol | 4.1.3.30 | ECP02999177_RS01590 | -
PTA2: Phosphate acetyltransferase | phosphate + Propanoyl-CoA → CoA + Propanoyl phosphate | cytosol | 2.3.1.8 | ECP02999177_RS13085 | -
PPAKr: Propionate kinase | ADP + Propanoyl phosphate ⇌ ATP + Propionate | cytosol | 2.7.2.1 | (ECP02999177_RS17485 or ECP02999177_RS13080) or ECP02999177_RS17485 | -
ACCOAL: Acetate Coenzyme A Ligase (ADP-Forming) | ATP + CoA + Propionate → ADP + phosphate + Propanoyl-CoA | cytosol | 6.2.1.13 | ECP02999177_RS22675 and ECP02999177_RS01605 | -
ACS2: Acetyl Coenzyme A Synthase (Propionate) | ATP + CoA + Propionate → AMP + Propanoyl-CoA + Diphosphate | cytosol | 6.2.1.17 | ECP02999177_RS01605 | -

Genes: ECP02999177_RS10530, ECP02999177_RS22675, ECP02999177_RS01605, ECP02999177_RS01600, ECP02999177_RS01590, ECP02999177_RS01595, ECP02999177_RS16250, ECP02999177_RS22040, ECP02999177_RS04785, ECP02999177_RS17480, ECP02999177_RS17485, ECP02999177_RS13080, ECP02999177_RS13085